One subsystem of AGORA2 Enterococcus faecalis ATCC 6055, a genome-scale metabolic model of Enterococcus faecalis ATCC 6055, version 2.01: 3 reactions and 3 genes.

reaction | equation | compartment | EC | gene rule | PMID
2-Isopentenyl-diphosphate:ATP delta2-isopentenyltransferase | ATP + Dimethylallyl diphosphate + H+ ⇌ Isopentenyladenosine-5-triphosphate + Diphosphate | cytosol | - | WOU_RS19240 or WP_010706955.1 | -
O-Acetyl-L-serine acetate-lyase (adding N6-substituted adenine) | O-Acetyl-L-serine + trans-Zeatin ⇌ Acetate + H+ + Lupinate | cytosol | - | WP_002363948.1 | -
2-Isopentenyl-diphosphate:ADP delta2-isopentenyltransferase | ADP + Dimethylallyl diphosphate + H+ ⇌ Isopnetenyladenosine-5-diphosphate + Diphosphate | cytosol | - | WOU_RS19240 or WP_010706955.1 | -

Genes: WOU_RS19240, WP_010706955.1, WP_002363948.1

Subsystem: Zeatin biosynthesis